Gut microbiome atlas model msp_1244: Histidine metabolism
Organism: Collinsella aerofaciens (metagenomic species pangenome msp_1244)
9 reactions.
The model file names no subsystems; reactions are grouped by the subsystem or pathway that their identifiers have in BiGG, VMH, KEGG or MetaCyc, so a group may be only a fragment of its pathway.

1. 1-(5-Phospho-D-ribosyl)-ATP:pyrophosphate phosphoribosyl-transferase (rxn00789), EC 2.4.2.17
   ATP + PRPP -> PPi + Phosphoribosyl-ATP  (cytosol)

2. Phosphoribosyl-ATP pyrophosphohydrolase (rxn02834), EC 3.6.1.31
   H2O + Phosphoribosyl-ATP -> PPi + Phosphoribosyl-AMP  (cytosol)

3. 1-(5-phospho-D-ribosyl)-AMP 1,6-hydrolase (rxn02835), EC 3.5.4.19
   H2O + Phosphoribosyl-AMP <-> phosphoribosylformiminoaicar-phosphate  (cytosol)

4. 4-imidazolone-5-propanoate amidohydrolase (rxn01642), EC 3.5.2.7
   H2O + 4-Imidazolone-5-propanoate -> N-Formimino-L-glutamate  (cytosol)

5. L-Histidinol-phosphate phosphohydrolase (rxn02160), EC 3.1.3.15
   H2O + L-histidinol-phosphate -> Phosphate + H+ + L-Histidinol  (cytosol)

6. 5-Amino-2-oxopentanoate:2-oxoglutarate aminotransferase (rxn02320), EC 2.6.1.9
   2-Oxoglutarate + L-histidinol-phosphate <-> L-Glutamate + imidazole acetol-phosphate  (cytosol)

7. Imidazole acetaldehyde:NAD+ oxidoreductase (rxn02853), EC 1.2.1.3
   H2O + NAD + Imidazole acetaldehyde -> NADH + 2 H+ + 4-Imidazoleacetate  (cytosol)

8. Imidazole-glycerol-3-phosphate synthase (rxn03135), EC 2.4.2.-, 4.1.3.-, 4.3.2.10
   L-Glutamine + phosphoribulosylformimino-AICAR-phosphate -> L-Glutamate + H+ + D-erythro-imidazol-glycerol-phosphate + AICAR  (cytosol)

9. D-erythro-1-(Imidazol-4-yl)glycerol 3-phosphate hydro-lyase (rxn02473), EC 4.2.1.19
   D-erythro-imidazol-glycerol-phosphate -> H2O + imidazole acetol-phosphate  (cytosol)